One subsystem of AGORA2 Vibrio mimicus CAIM 602, a genome-scale metabolic model of Vibrio mimicus CAIM 602, version 2.01: 25 reactions and 45 genes.

1. Methyltransferase, EC 2.1.1.-
   5 Methyltetrahydropteroyltri L glutamate + S-Adenosyl-L-homocysteine + H+ <=> S-Adenosyl-L-methionine + Tetrahydropteroyltri L glutamate  (cytosol)
   Genes: metE [WP_005525998.1] or D908_RS05045 or D908_RS07950 or DYA86_RS16790 [WP_005525021.1]

2. S-adenosyl-L-methionine:S-adenosyl-L-methionine 3-amino-3-carboxypropyltransferase
   3 S-Adenosyl-L-methionine <=> 3 5-Methylthioadenosine + 4 H+ + Nicotianamine  (cytosol)
   Genes: D908_RS17720

3. Adenosylhomocysteinase, EC 3.3.1.1
   S-Adenosyl-L-homocysteine + H2O <=> Adenosine + L-homocysteine  (cytosol)
   Genes: D908_RS0119710 or D908_RS09040 or DYA86_RS20800 [WP_032467681.1]

4. Cystathionine Beta-Synthase, EC 4.2.1.22
   L-homocysteine + L-serine => L-cystathionine + H2O  (cytosol)
   Genes: 1259812.3.224_5.peg or 1259812.3.3478_7.peg or 1259812.3.4058_7.peg

5. cystathionine b-lyase, EC 4.4.1.8
   L-cystathionine + H2O => L-homocysteine + Ammonium + Pyruvate  (cytosol)
   Genes: 1259812.3.246_18.peg or 1259812.3.247_18.peg

6. Methionine Synthase, EC 2.1.1.13
   5-Methyltetrahydrofolate + L-homocysteine => H+ + L-methionine + 5,6,7,8-Tetrahydrofolate  (cytosol)
   Genes: 1259812.3.577.peg

7. Methionine Adenosyltransferase, EC 2.5.1.6
   ATP + H2O + L-methionine => S-Adenosyl-L-methionine + phosphate + Diphosphate  (cytosol)
   Genes: D908_RS03355

8. L-methionine-S-oxide reductase, reversible, EC 1.8.4.13, 1.8.4.14
   L-Methionine Sulfoxide + Reduced thioredoxin <=> H2O + L-methionine + Oxidized thioredoxin  (cytosol)
   Genes: D908_RS05260 or D908_RS14260 or msrB [WP_005525910.1]

9. cysteine synthase (Thiosulfate), EC 2.5.1.47
   O-Acetyl-L-serine + Reduced thioredoxin + thiosulfate(2-) <=> Acetate + L-cysteine + H+ + Sulfite + Oxidized thioredoxin  (cytosol)
   Genes: D908_RS17720

10. O-Acetyl-L-homoserine succinate-lyase (adding cysteine), EC 2.5.1.48
   O-Acetyl-L-homoserine + L-cysteine => Acetate + L-cystathionine + H+  (cytosol)
   Genes: 1259812.3.1869.peg

11. O-succinylhomoserine lyase reversible, EC 4.2.99.9
   L-cysteine + O-Succinyl-L-homoserine <=> L-cystathionine + H+ + Succinate  (cytosol)
   Genes: D908_RS10385 or DYA86_RS09685 [WP_005524315.1] or WP_000758934.1

12. O-succinylhomoserine lyase (elimination), reversible, EC 4.2.99.9
   H2O + O-Succinyl-L-homoserine <=> 2-Oxobutanoate + H+ + Ammonium + Succinate  (cytosol)
   Genes: WP_000758934.1 or DYA86_RS09685 [WP_005524315.1] or D908_RS10385

13. 3-Mercaptopyruvate:Cyanide Sulfurtransferase, EC 2.8.1.2
   3-mercaptopyruvate + Sulfite => Pyruvate + thiosulfate(2-)  (cytosol)
   Genes: D908_RS00315

14. 3-sulfolactate bisulfite-lyase
   3-Sulfolactate <=> H+ + Pyruvate + Sulfite  (cytosol)
   Genes: DYA86_RS18375 [WP_005526703.1] or D908_RS06890 or gloA [WP_000064972.1] or DYA86_RS06270 [WP_005523633.1] or D908_RS12785 or DYA86_RS19835 [WP_005526639.1]

15. 5 methyltetrahydropteroyltriglutamate homocysteine S methyltransferase, EC 2.1.1.14
   5 Methyltetrahydropteroyltri L glutamate + L-homocysteine => L-methionine + Tetrahydropteroyltri L glutamate  (cytosol)
   Genes: 1259812.3.2411_18.peg or 1259812.3.3050_18.peg

16. S-adenosylhomocysteine nucleosidase reversible, EC 3.2.2.9
   S-Adenosyl-L-homocysteine + H2O <=> Adenine + S-Ribosyl-L-homocysteine  (cytosol)
   Genes: D908_RS16680 and D908_RS16680

17. S-ribosylhomocysteine cleavage enzyme, EC 4.4.1.21
   S-Ribosyl-L-homocysteine => 4,5-dihydroxy-2,3-pentanedione + L-homocysteine  (cytosol)
   Genes: D908_RS03065

18. O-acetylhomoserine (thiol)-lyase, EC 2.5.1.49
   O-Acetyl-L-homoserine + Hydrogen sulfide => Acetate + H+ + L-homocysteine  (cytosol)
   Genes: 1259812.3.1457.peg or 1259812.3.1458.peg

19. homoserine O-succinyltransferase, EC 2.3.1.46
   L-homoserine + Succinyl-CoA => CoA + O-Succinyl-L-homoserine  (cytosol)
   Genes: 1259812.3.695.peg

20. 3-Mercaptolactate:NAD+ Oxidoreductase, EC 1.1.1.27
   3-Mercaptolactate + NAD+ <=> H+ + 3-mercaptopyruvate + NADH  (cytosol)
   Genes: D908_RS18315

21. 3-Mercaptopyruvate Sulfurtransferase, EC 2.8.1.2
   hydrogen cyanide + 3-mercaptopyruvate => H+ + Pyruvate + thiocyanate  (cytosol)
   Genes: D908_RS00315

22. RE3009C
   Phosphoadenosine phosphosulfate + Reduced thioredoxin => 2 H+ + adenosine 3,5-bismonophosphate(4-) + Sulfite + Oxidized thioredoxin  (cytosol)
   Genes: D908_RS04490 and unknown gene

23. Serine acetyltransferase (EC 2.3.1.30)
   Acetyl-CoA + L-serine => O-Acetyl-L-serine + CoA  (cytosol)
   Genes: 1259812.3.1901_1.peg or 1259812.3.2505_4.peg or 1259812.3.3313_4.peg or 1259812.3.3753_4.peg or 1259812.3.3775_4.peg

24. cysteine synthase, EC 2.5.1.47
   O-Acetyl-L-serine + Hydrogen sulfide => Acetate + L-cysteine + H+  (cytosol)
   Genes: 1259812.3.224_5.peg or 1259812.3.3478_7.peg or 1259812.3.4058_7.peg

25. L-Serine Ammonia-Lyase Ec:4.3.1.17
   L-serine => Ammonium + Pyruvate  (cytosol)
   Genes: (D908_RS07500 or D908_RS05505) and (D908_RS05505 or D908_RS07500)

Subsystem: Methionine and cysteine metabolism